One subsystem of AGORA2 Mycoplasma pneumoniae M129, a genome-scale metabolic model of Mycoplasma pneumoniae M129, version 2.01: 4 reactions and 5 genes.
Reactions are grouped by the subsystem they have in other AGORA2 strains.

1. UDP-N-acetylmuramoyl-L-alanyl-D-glutamate:L-lysine ligase
   ATP + L-lysine + UDP-N-acetylmuramoyl-L-alanyl-D-glutamate <-> ADP + H+ + phosphate + UDP-N-acetylmuramoyl-L-alanyl-alpha-D-glutamyl-L-lysine  (cytoplasm)
   Genes: MPN348 or NP_110036.1

2. Hexadecanoyl(palmitoyl)-glycerol-3-phosphate O-acyltransferase
   Glycerol 3-phosphate + fa6coa,Iso-C16:0 CoA Isohexadecanoyl-CoA <-> 1-hexadecanoyl-sn-glycerol 3-phosphate + CoA  (cytoplasm)
   Genes: NP_110038.1 or (MPN546 and MPN350)

3. Stearoyl-glycerol-3-phosphate O-acyltransferase
   Glycerol 3-phosphate + Stearoyl-CoA (n-C18:0CoA) -> 1-octadecanoyl-sn-glycerol 3-phosphate + CoA  (cytoplasm)
   Genes: NP_110038.1 or (MPN350 and MPN546)

4. Tetradecanoyl-CoA(myristoyl)-glycerol-3-phosphate O-acyltransferase
   Glycerol 3-phosphate + Tetradecanoyl-CoA (n-C14:0CoA) <-> 1-tetradecanoyl-sn-glycerol 3-phosphate + CoA  (cytoplasm)
   Genes: NP_110038.1 or (MPN350 and MPN546)

Subsystem: Cell wall biosynthesis